Tropane, piperidine and pyridine alkaloid biosynthesis in Flavobacterium johnsoniae (strain ATCC 17061 / DSM 2064 / UW101)
Subsystem of Path2Models BMID000000140637, a genome-scale metabolic model of Flavobacterium johnsoniae (strain ATCC 17061 / DSM 2064 / UW101). It holds 2 reactions and 5 genes.
The model assigns no subsystems; reactions are grouped by the KEGG pathway of their KEGG reaction, so a group may be only a fragment of its pathway. Arrows are two-way because the pipeline did not curate directions.

reaction | equation | compartment | EC | gene rule | PMID
MNXR32168_i: L-Phenylalanine:2-oxoglutarate aminotransferase | 2-oxoglutarate + L-phenylalanine <=> keto-phenylpyruvate + L-glutamate | intracellular | 2.6.1.1, 2.6.1.24, 2.6.1.42, 2.6.1.5, 2.6.1.57, 2.6.1.58, 2.6.1.60, 2.6.1.7, 2.6.1.9 | FJOH_RS01170 [Fjoh_0217] or hisC [Fjoh_2876] or FJOH_RS09055 [Fjoh_1747] or FJOH_RS11825 [Fjoh_2271] or MetaCyc_GIXN_2328_MONOMER | -
MNXR8072_i: L-phenylalanine:pyruvate aminotransferase | pyruvate + L-phenylalanine <=> keto-phenylpyruvate + L-alanine zwitterion | intracellular | 2.6.1.58 | FJOH_RS01170 [Fjoh_0217] or FJOH_RS09055 [Fjoh_1747] or FJOH_RS11825 [Fjoh_2271] or hisC [Fjoh_2876] | -